A KEGG organism pathway
Organism: Sulfolobus acidocaldarius DSM 639 (Prokaryotes > Archaea > Thermoproteota > Sulfolobus)
Genes are placed on KEGG's reference pathway by orthology. The organism may not use every step.

Reactions
  trans-Cinnamate => cis-3-(3-Carboxyethenyl)-3,5-cyclohexadiene-1,2-diol. trans-Cinnamate + Oxygen + NADH + H+ <=> cis-3-(3-Carboxyethenyl)-3,5-cyclohexadiene-1,2-diol + NAD+ (R06783, EC 1.14.12.19). Catalysed by 3-phenylpropionate/trans-cinnamate dioxygenase ferredoxin reductase component: Saci_2287.
  Phenylacetic acid => Phenylacetyl-CoA. ATP + Phenylacetic acid + CoA <=> AMP + Diphosphate + Phenylacetyl-CoA (R02539, EC 6.2.1.30). Catalysed by phenylacetate-CoA ligase: paaK (Saci_2290).
  5-Carboxy-2-pentenoyl-CoA => (3S)-3-Hydroxyadipyl-CoA. 5-Carboxy-2-pentenoyl-CoA + H2O <=> (3S)-3-Hydroxyadipyl-CoA (R06942, EC 4.2.1.17). Catalysed by enoyl-CoA hydratase: paaF (Saci_2286).
  (3S)-3-Hydroxyadipyl-CoA => 3-Oxoadipyl-CoA. (3S)-3-Hydroxyadipyl-CoA + NAD+ <=> 3-Oxoadipyl-CoA + NADH + H+ (R06941, EC 1.1.1.157). Catalysed by 3-hydroxybutyryl-CoA dehydrogenase: Saci_1078.
  Phenylpropanoate => cis-3-(Carboxy-ethyl)-3,5-cyclo-hexadiene-1,2-diol. Phenylpropanoate + Oxygen + NADH + H+ <=> cis-3-(Carboxy-ethyl)-3,5-cyclo-hexadiene-1,2-diol + NAD+ (R06782, EC 1.14.12.19). Catalysed by 3-phenylpropionate/trans-cinnamate dioxygenase ferredoxin reductase component: Saci_2287.
  Phenylacetyl-CoA => Phenylacetic acid. Phenylacetyl-CoA + H2O <=> Phenylacetic acid + CoA (R09840, EC 3.1.2.-). Catalysed by acyl-CoA thioesterase: Saci_2289.
  Phenylpyruvate <=> L-Phenylalanine. L-Phenylalanine + 2-Oxoglutarate <=> Phenylpyruvate + L-Glutamate (R00694, EC 2.6.1.1, 2.6.1.9). Catalysed by aspartate aminotransferase: aspB (Saci_1428); histidinol-phosphate aminotransferase: Saci_0454, hisC (Saci_1574).
  Phenethylamine <=> Phenylacetaldehyde. Phenethylamine + Oxygen + H2O <=> Phenylacetaldehyde + Ammonia + Hydrogen peroxide (R02613, EC 1.4.3.21). Catalysed by primary-amine oxidase: tynA (Saci_2182).

The pathway described above: Phenylalanine metabolism - Sulfolobus acidocaldarius DSM 639
KEGG pathway sai00360
Class: Metabolism > Amino acid metabolism
